PS_utrecht_gapfilled_RCH2-N-Acetyl-D-glucosamine (NJPBioInfoProjects/bf768_final_project_psimiae_database): Fatty Acid Metabolism
Organism: an organism or community that the file does not name
3 reactions.
The model file names no subsystems; reactions are grouped by the subsystem or pathway that their identifiers have in BiGG, VMH, KEGG or MetaCyc, so a group may be only a fragment of its pathway.

- Malonyl-CoA + 3 H+ + Palmitate + 2 NADPH → CO2 + ocdca + H2O + CoA + 2 NADP in the cytosol. fatty acid synthase (n-C18:0), no gene assigned. MetaNetX MNXR99402.
- H+ + ocdca + 2-Acyl-sn-glycero-3-phosphoethanolamine (n-C18:0) → phosphatidylethanolamine dioctadecanoyl + H2O in the cytosol. Phospholipase A1 (phosphatidylethanolamine, n-C18:0) (periplasm) (EC 3.1.1.32), no gene assigned. MetaNetX MNXR102979.
- PPi + AMP + 6 FADH2 + 8 Acetyl-CoA + 7 NADH + 2 H+ → hexadecenoate + 6 FAD + 8 CoA + ATP + 7 H2O + 7 NAD in the cytosol. Fatty acid oxidation (n-C16:1), no gene assigned. MetaNetX MNXR136380.